# Cardiolipin Biosynthesis CL(16:0/i-19:0/21:0/i-21:0) (SMP0639912)

Organism: Rattus norvegicus
Category: Metabolite Pathway / Metabolic
Propagated by homology from SMP0209065

## Description
Cardiolipin (CL) is an important component of the inner mitochondrial membrane where it constitutes about 20% of the total lipid composition. It is essential for the optimal function of numerous enzymes that are involved in mitochondrial energy metabolism (Wikipedia). Cardiolipin biosynthesis occurs mainly in the mitochondria, but there also exists an alternative synthesis route for CDP-diacylglycerol that takes place in the endoplasmic reticulum. This second route may supplement this pathway. All membrane-localized enzymes are coloured dark green in the image. First, dihydroxyacetone phosphate (or glycerone phosphate) from glycolysis is used by the cytosolic enzyme glycerol-3-phosphate dehydrogenase [NAD(+)] to synthesize sn-glycerol 3-phosphate. Second, the mitochondrial outer membrane enzyme glycerol-3-phosphate acyltransferase esterifies an acyl-group to the sn-1 position of sn-glycerol 3-phosphate to form 1-acyl-sn-glycerol 3-phosphate (lysophosphatidic acid or LPA). Third, the enzyme 1-acyl-sn-glycerol-3-phosphate acyltransferase converts LPA into phosphatidic acid (PA or 1,2-diacyl-sn-glycerol 3-phosphate) by esterifying an acyl-group to the sn-2 position of the glycerol backbone. PA is then transferred to the inner mitochondrial membrane to continue cardiolipin synthesis. Fourth, magnesium-dependent phosphatidate cytidylyltransferase catalyzes the conversion of PA into CDP-diacylglycerol. Fifth, CDP-diacylglycerol--glycerol-3-phosphate 3-phosphatidyltransferase synthesizes phosphatidylglycerophosphate (PGP). Sixth, phosphatidylglycerophosphatase and protein-tyrosine phosphatase dephosphorylates PGP to form phosphatidylglycerol (PG). Last, cardiolipin synthase catalyzes the synthesis of cardiolipin by transferring a phosphatidyl group from a second CDP-diacylglycerol to PG. It requires a divalent metal cation cofactor.

## References
PMID 15057822, PMID 22673903, PMID 15489334, PMID 15632090